Pathway: Degradation of aromatic compounds - Lysobacter firmicutimachus
KEGG pathway lfh01220
Organism: Lysobacter firmicutimachus (Prokaryotes > Bacteria > other Gammaproteobacteria > Lysobacter)
The steps and any description are KEGG's general ones. This genome's genes are matched to them by orthology.
Only part of this genome's gene assignments is listed here.
Class: Pathway map

[Reactions]
- 2-Hydroxymuconate <=> gamma-Oxalocrotonate (R03966, EC 5.3.2.6). Catalysed by 4-oxalocrotonate tautomerase: ABU614_08070.
- 2-Hydroxy-5-methyl-cis,cis-muconate <=> 2-Oxo-5-methyl-cis-muconate (R05389, EC 5.3.2.6). Catalysed by 4-oxalocrotonate tautomerase: ABU614_08070.
- 2-Oxo-2,3-dihydrofuran-5-acetate => 3-Oxoadipate. 2-Oxo-2,3-dihydrofuran-5-acetate + H2O <=> 3-Oxoadipate (R02991, EC 3.1.1.24). Catalysed by 3-oxoadipate enol-lactonase: pcaD (ABU614_09155).
